One subsystem of Path2Models BMID000000142728, a genome-scale metabolic model of Mycobacterium chubuense (strain NBB4): 22 reactions and 54 genes.
The model assigns no subsystems; reactions are grouped by the KEGG pathway of their KEGG reaction, so a group may be only a fragment of its pathway. Arrows are two-way because the pipeline did not curate directions.

1. isocitrate hydro-lyase (cis-aconitate-forming), EC 4.2.1.3
   H2O + cis-aconitate(3-) <=> isocitrate(3-)  (intracellular)
   Genes: Mycch_2464

2. isocitrate glyoxylate-lyase (succinate-forming), EC 4.1.3.1
   isocitrate(3-) <=> succinate(2-) + glyoxylate  (intracellular)
   Genes: Mycch_0579 or Mycch_2899

3. acetyl-CoA:glyoxylate C-acetyltransferase (thioester-hydrolysing, carboxymethyl-forming), EC 2.3.3.9, 4.1.3.2
   H2O + acetyl-CoA(4-) + glyoxylate <=> H(+) + CoA + (S)-malate  (intracellular)
   Genes: Mycch_2786

4. 4-hydroxy-2-oxoglutarate glyoxylate-lyase (pyruvate-forming), EC 4.1.1.3, 4.1.2.14, 4.1.3.16
   pyruvate + glyoxylate <=> 4-hydroxy-2-oxoglutarate(2-)  (intracellular)
   Genes: Mycch_4284

5. L-Serine:glyoxylate aminotransferase, EC 2.6.1.45
   L-serine + glyoxylate <=> glycine + 3-hydroxypyruvate  (intracellular)
   Genes: Mycch_4068

6. 5,10-Methylenetetrahydrofolate:glycine hydroxymethyltransferase, EC 2.1.2.1
   (6R)-5,10-methylenetetrahydrofolate + H2O + glycine <=> L-serine + (6S)-5,6,7,8-tetrahydrofolate  (intracellular)
   Genes: Mycch_4068 or Mycch_3214

7. 10-Formyltetrahydrofolate amidohydrolase, EC 3.5.1.10
   H2O + 10-formyltetrahydrofolate(2-) <=> H(+) + formate + (6S)-5,6,7,8-tetrahydrofolate  (intracellular)
   Genes: Mycch_0907

8. Formamide amidohydrolase, EC 3.5.1.49
   formamide + H2O <=> NH4(+) + formate  (intracellular)
   Genes: Mycch_2299

9. Formate:NAD+ oxidoreductase, EC 1.2.1.2
   formate + NAD(+) <=> NADH(2-) + CO(2)  (intracellular)
   Genes: Mycch_0823 or Mycch_0824

10. glycine synthase, EC 1.4.4.2, 1.8.1.4, 2.1.2.10
   glycine + (6S)-5,6,7,8-tetrahydrofolate + NAD(+) <=> NADH(2-) + CO(2) + NH4(+) + (6R)-5,10-methylenetetrahydrofolate  (intracellular)
   Genes: Mycch_2752 or Mycch_3214

11. L-Glutamate:ammonia ligase (ADP-forming), EC 6.3.1.2
   H(+) + L-glutamine zwitterion + ADP + phosphate <=> NH4(+) + ATP + L-glutamate  (intracellular)
   Genes: Mycch_0036 or Mycch_2019 or Mycch_2843 or Mycch_3226 or Mycch_3234 or Mycch_4844

12. hydroxypyruvate aldose-ketose-isomerase, EC 5.3.1.22
   3-hydroxypyruvate <=> 2-hydroxy-3-oxopropanoate  (intracellular)
   Genes: Mycch_3463

13. citrate hydro-lyase (cis-aconitate-forming), EC 4.2.1.3, 4.2.1.4
   H2O + cis-aconitate(3-) <=> citrate  (intracellular)
   Genes: Mycch_2464

14. acetyl-CoA:oxaloacetate C-acetyltransferase (thioester-hydrolysing), EC 2.3.3.1, 2.3.3.3, 4.1.3.7
   H2O + acetyl-CoA(4-) + oxaloacetate <=> H(+) + CoA + citrate  (intracellular)
   Genes: Mycch_4398 or Mycch_4402 or Mycch_2079 or Mycch_3530 or Mycch_3890

15. Acetyl-CoA:acetyl-CoA C-acetyltransferase, EC 2.3.1.16, 2.3.1.9
   CoA + acetoacetyl-CoA(4-) <=> 2 acetyl-CoA(4-)  (intracellular)
   Genes: Mycch_0230 or Mycch_0288 or Mycch_1720 or Mycch_1732 or Mycch_2813 or Mycch_3585 or Mycch_3750 or Mycch_4090 or Mycch_4261 or Mycch_4324 or Mycch_4433 or Mycch_4583 or Mycch_4639 or Mycch_4652 or Mycch_5171 or Mycch_5590 or Mycch_5919

16. ATP:(R)-glycerate 3-phosphotransferase, EC 2.7.1.31
   H(+) + 3-phospho-D-glycerate + ADP <=> D-glycerate + ATP  (intracellular)
   Genes: Mycch_3208

17. (R)-Methylmalonyl-CoA CoA-carbonylmutase, EC 5.4.99.2
   succinyl-CoA(5-) <=> (R)-methylmalonyl-CoA(5-)  (intracellular)
   Genes: Mycch_2479 or Mycch_2480 or Mycch_3704 or Mycch_3705

18. Methylmalonyl-CoA epimerase, EC 5.1.99.1
   (R)-methylmalonyl-CoA(5-) <=> (S)-methylmalonyl-CoA(5-)  (intracellular)
   Genes: Mycch_3751

19. Propanoyl-CoA:carbon-dioxide ligase (ADP-forming), EC 6.4.1.3
   H(+) + (S)-methylmalonyl-CoA(5-) + ADP + phosphate <=> ATP + bicarbonate + propionyl-CoA(4-)  (intracellular)
   Genes: Mycch_1289 or Mycch_4244

20. (2S)-ethylmalonyl-CoA epimerase, EC 5.1.99.1
   (2S)-ethylmalonyl-CoA <=> (S)-ethylmalonyl-CoA  (intracellular)
   Genes: Mycch_3751

21. D-Ribulose 1,5-bisphosphate oxygenase, EC 4.1.1.-, 4.1.1.39
   2 H(+) + 3-phospho-D-glycerate + 2-phosphonatoglycolate(3-) <=> D-ribulose 1,5-bisphosphate(4-) + dioxygen  (intracellular)
   Genes: Mycch_2080 or Mycch_2849 or Mycch_4101

22. hydrogen-peroxide:hydrogen-peroxide oxidoreductase, EC 1.11.1.21, 1.11.1.6
   2 H2O + dioxygen <=> 2 hydrogen peroxide  (intracellular)
   Genes: Mycch_0031 or Mycch_4834

Subsystem: Glyoxylate and dicarboxylate metabolism